Transport, mitochondrial in an organism or community that the file does not name (part 2 of 2)
Subsystem of recon2 (opencobra/cobratoolbox), a genome-scale metabolic model of an organism or community that the file does not name. It holds 288 reactions and 32 genes.

- 2-oxoglutarate(2-) [mitochondrion] + citrate(3-) [cytosol] + H+ [cytosol] → 2-oxoglutarate(2-) [cytosol] + citrate(3-) [mitochondrion] + H+ [mitochondrion]. Mitochondrial Carrier (MC) TCDB:2.A.29.7.2, encoded by HGNC:10979.
- 2-oxoglutarate(2-) [cytosol] + phosphate [mitochondrion] → 2-oxoglutarate(2-) [mitochondrion] + phosphate [cytosol]. Mitochondrial Carrier (MC) TCDB:2.A.29.2.7, encoded by HGNC:10980.
- 2-oxoglutarate(2-) [mitochondrion] + H+ [cytosol] + isocitrate(3-) [cytosol] → 2-oxoglutarate(2-) [cytosol] + H+ [mitochondrion] + isocitrate(3-) [mitochondrion]. Mitochondrial Carrier (MC) TCDB:2.A.29.7.2, encoded by HGNC:10979.
- 2-oxoglutarate(2-) [mitochondrion] + glutathionate(1-) [cytosol] ⇌ 2-oxoglutarate(2-) [cytosol] + glutathionate(1-) [mitochondrion]. Mitochondrial Carrier (MC) TCDB:2.A.29.2.1, encoded by HGNC:10981.
- glutathionate(1-) [cytosol] + phosphate [mitochondrion] ⇌ glutathionate(1-) [mitochondrion] + phosphate [cytosol]. Mitochondrial Carrier (MC) TCDB:2.A.29.2.7, encoded by HGNC:10980.
- isocitrate(3-) [mitochondrion] + (S)-malate(2-) [cytosol] ⇌ isocitrate(3-) [cytosol] + (S)-malate(2-) [mitochondrion]. Mitochondrial Carrier (MC) TCDB:2.A.29.7.2, encoded by HGNC:10979.
- isocitrate(3-) [mitochondrion] + succinate(2-) [cytosol] ⇌ isocitrate(3-) [cytosol] + succinate(2-) [mitochondrion]. Mitochondrial Carrier (MC) TCDB:2.A.29.7.2, encoded by HGNC:10979.
- isocitrate(3-) [mitochondrion] + oxalate(2-) [cytosol] ⇌ isocitrate(3-) [cytosol] + oxalate(2-) [mitochondrion]. Mitochondrial Carrier (MC) TCDB:2.A.29.7.2, encoded by HGNC:10979.
- H+ [cytosol] + isocitrate(3-) [cytosol] + succinate(2-) [mitochondrion] → H+ [mitochondrion] + isocitrate(3-) [mitochondrion] + succinate(2-) [cytosol]. Mitochondrial Carrier (MC) TCDB:2.A.29.7.2, encoded by HGNC:10979.
- isocitrate(3-) [mitochondrion] + phosphoenolpyruvate [cytosol] → isocitrate(3-) [cytosol] + phosphoenolpyruvate [mitochondrion]. Mitochondrial Carrier (MC) TCDB:2.A.29.7.2, encoded by HGNC:10979.
- H+ [cytosol] + isocitrate(3-) [cytosol] + (S)-malate(2-) [mitochondrion] → H+ [mitochondrion] + isocitrate(3-) [mitochondrion] + (S)-malate(2-) [cytosol]. Mitochondrial Carrier (MC) TCDB:2.A.29.7.2, encoded by HGNC:10979.
- (S)-malate(2-) [cytosol] + hydrogensulfite [mitochondrion] ⇌ (S)-malate(2-) [mitochondrion] + hydrogensulfite [cytosol]. Malate:sulfite antiport, mitochondrial, encoded by HGNC:10980.
- (S)-malate(2-) [cytosol] + phosphate [mitochondrion] ⇌ (S)-malate(2-) [mitochondrion] + phosphate [cytosol]. malate transport, mitochondrial, encoded by HGNC:10980.
- (S)-malate(2-) [cytosol] + thiosulfate(2-) [mitochondrion] ⇌ (S)-malate(2-) [mitochondrion] + thiosulfate(2-) [cytosol]. Malate:thiosulfate antiport, mitochondrial, encoded by HGNC:10980.
- cis-aconitate(3-) [cytosol] + H+ [cytosol] + (S)-malate(2-) [mitochondrion] → cis-aconitate(3-) [mitochondrion] + H+ [mitochondrion] + (S)-malate(2-) [cytosol]. Mitochondrial Carrier (MC) TCDB:2.A.29.7.2, encoded by HGNC:10979.
- hydrogensulfite [mitochondrion] + succinate(2-) [cytosol] ⇌ hydrogensulfite [cytosol] + succinate(2-) [mitochondrion]. Mitochondrial Carrier (MC) TCDB:2.A.29.2.2, encoded by HGNC:10980.
- malonic acid [cytosol] + hydrogensulfite [mitochondrion] ⇌ malonic acid [mitochondrion] + hydrogensulfite [cytosol]. Mitochondrial Carrier (MC) TCDB:2.A.29.2.2, encoded by HGNC:10980.
- malonic acid [cytosol] + phosphate [mitochondrion] ⇌ malonic acid [mitochondrion] + phosphate [cytosol]. Mitochondrial Carrier (MC) TCDB:2.A.29.2.2, encoded by HGNC:10980.
- malonic acid [cytosol] + sulfate [mitochondrion] ⇌ malonic acid [mitochondrion] + sulfate [cytosol]. Mitochondrial Carrier (MC) TCDB:2.A.29.2.2, encoded by HGNC:10980.
- citrate(3-) [cytosol] + H+ [cytosol] + succinate(2-) [mitochondrion] → citrate(3-) [mitochondrion] + H+ [mitochondrion] + succinate(2-) [cytosol]. Mitochondrial Carrier (MC) TCDB:2.A.29.7.2, encoded by HGNC:10979.
- H+ [cytosol] + isocitrate(3-) [cytosol] + oxalate(2-) [mitochondrion] → H+ [mitochondrion] + isocitrate(3-) [mitochondrion] + oxalate(2-) [cytosol]. Mitochondrial Carrier (MC) TCDB:2.A.29.7.2, encoded by HGNC:10979.
- oxalate(2-) [cytosol] + phosphate [mitochondrion] ⇌ oxalate(2-) [mitochondrion] + phosphate [cytosol]. Mitochondrial Carrier (MC) TCDB:2.A.29.2.7, encoded by HGNC:10980.
- citrate(3-) [cytosol] + H+ [cytosol] + oxalate(2-) [mitochondrion] → citrate(3-) [mitochondrion] + H+ [mitochondrion] + oxalate(2-) [cytosol]. Mitochondrial Carrier (MC) TCDB:2.A.29.7.2, encoded by HGNC:10979.
- cis-aconitate(3-) [cytosol] + H+ [cytosol] + oxalate(2-) [mitochondrion] → cis-aconitate(3-) [mitochondrion] + H+ [mitochondrion] + oxalate(2-) [cytosol]. Mitochondrial Carrier (MC) TCDB:2.A.29.7.2, encoded by HGNC:10979.
- L-glutamine [cytosol] → L-glutamine [mitochondrion]. L-glutamine transport via electroneutral transporter, no gene assigned.
- glyoxylate [cytosol] ⇌ glyoxylate [mitochondrion]. glyoxylate transport, mitochondrial, no gene assigned.
- glycine betaine [mitochondrion] ⇌ glycine betaine [cytosol]. Glycine betaine transport via diffusion (mitochondria to cytosol), no gene assigned.
- glycerol [cytosol] ⇌ glycerol [mitochondrion]. glycerol transport, no gene assigned.
- glycine [cytosol] ⇌ glycine [mitochondrion]. glycine passive transport to mitochondria, no gene assigned.
- guanosine [cytosol] ⇌ guanosine [mitochondrion]. guanosine facilated transport in mitochondria, encoded by HGNC:11003.
- hydrogen peroxide [cytosol] → hydrogen peroxide [mitochondrion]. hydrogen peroxide mitochondrial transport, no gene assigned.
- H2O [cytosol] ⇌ H2O [mitochondrion]. H2O transport, mitochondrial, encoded by HGNC:642.
- (3S)-3-hydroxy-3-methylglutaryl-CoA [cytosol] ⇌ (3S)-3-hydroxy-3-methylglutaryl-CoA [mitochondrion]. Hydroxymethylglutaryl-CoA reversible mitochondrial transport, no gene assigned.
- H+ [mitochondrial intermembrane space] → H+ [mitochondrion]. Uncoupling protein, encoded by HGNC:10984 or HGNC:12517 or HGNC:12518 or HGNC:12519 or HGNC:21065.
- L-isoleucine [cytosol] ⇌ L-isoleucine [mitochondrion]. Isoleucine mitochondrial transport, no gene assigned.
- inosine [cytosol] ⇌ inosine [mitochondrion]. inosine facilated transport in mitochondria, encoded by HGNC:11003.
- L-leucine [cytosol] ⇌ L-leucine [mitochondrion]. leucine mitochondrial transport, no gene assigned.
- (S)-lactate [cytosol] → (S)-lactate [mitochondrion]. L-lactate transport via diffusion (cytosol to mitochondria), encoded by HGNC:643.
- H+ [cytosol] + (S)-lactate [cytosol] ⇌ H+ [mitochondrion] + (S)-lactate [mitochondrion]. L-lactate transport, mitochondrial, encoded by HGNC:10922.
- N-acetyl-L-aspartate(2-) [mitochondrion] → N-acetyl-L-aspartate(2-) [cytosol]. N-acetyl-L-aspartate transport (mitochondria to cytosol), no gene assigned.
- superoxide [cytosol] ⇌ superoxide [mitochondrion]. superoxide anion transport via diffusion (mitochondria), no gene assigned.
- dioxygen [cytosol] ⇌ dioxygen [mitochondrion]. O2 transport (diffusion), no gene assigned.
- octanoyl-CoA(4-) [cytosol] → octanoyl-CoA(4-) [mitochondrion]. octanoyl(n-C8:0)-CoA transport, no gene assigned.
- ferroheme b [mitochondrion] ⇌ ferroheme b [cytosol]. Heme transport to cytosol, no gene assigned.
- H+ [cytosol] + phosphate [cytosol] → H+ [mitochondrion] + phosphate [mitochondrion]. phosphate transporter, mitochondrial, encoded by HGNC:10989.
- propionate [cytosol] → propionate [mitochondrion]. Propionate transport, diffusion, no gene assigned.
- pregnenolone [cytosol] ⇌ pregnenolone [mitochondrion]. pregnenolone intracellular transport, no gene assigned.
- L-proline [cytosol] ⇌ L-proline [mitochondrion]. L-proline transport, mitochondrial, no gene assigned.
- L-glutamate(1-) [mitochondrion] + L-proline [cytosol] ⇌ L-glutamate(1-) [cytosol] + L-proline [mitochondrion]. Facilitated diffusion, no gene assigned.
- L-aspartate(1-) [mitochondrion] + L-glutamate(1-) [cytosol] + H+ [mitochondrial intermembrane space] → L-aspartate(1-) [cytosol] + L-glutamate(1-) [mitochondrion] + H+ [mitochondrion]. aspartate-glutamate mitochondrial shuttle, encoded by HGNC:10982 or HGNC:10983.
- 3-sulfino-L-alanine(1-) [mitochondrion] + L-aspartate(1-) [cytosol] ⇌ 3-sulfino-L-alanine(1-) [cytosol] + L-aspartate(1-) [mitochondrion]. cysteinesulfinate-aspartate mitochondrial shuttle, encoded by HGNC:10982 or HGNC:10983.
- L-glutamate(1-) [cytosol] + H+ [cytosol] → L-glutamate(1-) [mitochondrion] + H+ [mitochondrion]. L-glutamate reversible transport via proton symport, mitochondrial, encoded by HGNC:10982 or HGNC:10983 or HGNC:10988 or HGNC:19954.
- pyridoxamine 5'-phosphate(1-) [cytosol] ⇌ pyridoxamine 5'-phosphate(1-) [mitochondrion]. Pyridoxamine 5-phosphate transport via diffusion, mitochondrial, no gene assigned.
- pyridoxal 5'-phosphate(2-) [cytosol] ⇌ pyridoxal 5'-phosphate(2-) [mitochondrion]. Pyridoxal 5-phosphate transport via diffusion, mitochondrial, no gene assigned.
- sarcosine [cytosol] → sarcosine [mitochondrion]. Sarcosine transport (mitochondrial), no gene assigned.
- thiocyanate [mitochondrion] → thiocyanate [cytosol]. Thiocyanate transport via diffusion (mitochondrial), no gene assigned.
- (6S)-5,6,7,8-tetrahydrofolate(2-) [cytosol] ⇌ (6S)-5,6,7,8-tetrahydrofolate(2-) [mitochondrion]. 5,6,7,8-Tetrahydrofolate transport, diffusion, mitochondrial, no gene assigned.
- H2O [mitochondrion] + thiamine(1+) monophosphate(2-) [cytosol] ⇌ H2O [cytosol] + thiamine(1+) monophosphate(2-) [mitochondrion]. Thiamine monophosphate transport, mitochondrial, no gene assigned.
- 2 H2O [mitochondrion] + thiamine(1+) diphosphate(1-) [cytosol] → 2 H2O [cytosol] + thiamine(1+) diphosphate(1-) [mitochondrion]. Thiamine diphosphate transport in via anion antiport, mitochondria, no gene assigned.
- H+ [cytosol] + thiamine(1+) [cytosol] → H+ [mitochondrion] + thiamine(1+) [mitochondrion]. Thiamine transport in via proton symport, mitochondrial, no gene assigned.
- thymidine [cytosol] ⇌ thymidine [mitochondrion]. thymd transport, encoded by HGNC:11003.
- uridine [cytosol] ⇌ uridine [mitochondrion]. uridine facilated transport in mitochondria, encoded by HGNC:11003.
- L-valine [cytosol] ⇌ L-valine [mitochondrion]. Valine reversible mitochondrial transport, no gene assigned.
- vitamin D2 [mitochondrion] ⇌ vitamin D2 [cytosol]. Vitamin D2 transport from mitochondria, no gene assigned.
- calciol [mitochondrion] → calciol [cytosol]. Vitamin D3 transport from mitochondria, no gene assigned.
- 26-hydroxycholesterol [endoplasmic reticulum] ⇌ 26-hydroxycholesterol [mitochondrion]. 27 hydroxy cholesterol transport, no gene assigned.
- 5beta-cholestane-3alpha,7alpha-diol [cytosol] ⇌ 5beta-cholestane-3alpha,7alpha-diol [mitochondrion]. lipid, flip-flop intracellular transport, no gene assigned.
- 5beta-cholestane-3alpha,7alpha,12alpha-triol [cytosol] ⇌ 5beta-cholestane-3alpha,7alpha,12alpha-triol [mitochondrion]. lipid, flip-flop intracellular transport, no gene assigned.
- GDP(3-) [mitochondrion] + GTP(4-) [cytosol] ⇌ GDP(3-) [cytosol] + GTP(4-) [mitochondrion]. Mitochondrial Carrier (MC) TCDB:2.A.29.21.1, encoded by HGNC:10992.
- ammonium [cytosol] ⇌ ammonium [mitochondrion]. Free diffusion, no gene assigned.
- 1,4-butanediammonium [mitochondrion] ⇌ 1,4-butanediammonium [cytosol]. Active transport, no gene assigned.
- thymine [cytosol] → thymine [mitochondrion]. Postulated transport reaction, no gene assigned.
- 3-phosphonato-D-glycerate(3-) [mitochondrion] → 3-phosphonato-D-glycerate(3-) [cytosol]. Postulated transport reaction, no gene assigned.
- hydrogencarbonate [cytosol] ⇌ hydrogencarbonate [mitochondrion]. Free diffusion, no gene assigned.
- dGMP(2-) [mitochondrion] → dGMP(2-) [cytosol]. Facilitated diffusion, no gene assigned.
- folic acid [cytosol] → folic acid [mitochondrion]. Facilitated diffusion, no gene assigned.
- pantetheine [mitochondrion] ⇌ pantetheine [cytosol]. Facilitated diffusion, no gene assigned.
- 5,6-dihydrothymine [mitochondrion] → 5,6-dihydrothymine [cytosol]. Facilitated diffusion, no gene assigned.
- 5beta-cholestane-3alpha,7alpha,26-triol [mitochondrion] ⇌ 5beta-cholestane-3alpha,7alpha,26-triol [cytosol]. Postulated transport reaction, no gene assigned.
- 3alpha,7alpha-dihydroxy-5beta-cholest-24-enoyl-CoA [mitochondrion] ⇌ 3alpha,7alpha-dihydroxy-5beta-cholest-24-enoyl-CoA [cytosol]. Postulated transport reaction, no gene assigned.
- L-tyrosine [cytosol] → L-tyrosine [mitochondrion]. Vesicular transport, no gene assigned.
- dTMP(2-) [cytosol] ⇌ dTMP(2-) [mitochondrion]. Facilitated diffusion, no gene assigned.
- propionyl-CoA(4-) [cytosol] ⇌ propionyl-CoA(4-) [mitochondrion]. Postulated transport reaction, no gene assigned.
- L-alanine [cytosol] → L-alanine [mitochondrion]. Transport reaction, no gene assigned.
- L-methionine [cytosol] → L-methionine [mitochondrion]. Transport reaction, no gene assigned.
- L-cysteine [cytosol] → L-cysteine [mitochondrion]. Transport reaction, no gene assigned.
- L-threonine [cytosol] → L-threonine [mitochondrion]. Transport reaction, no gene assigned.
- thioredoxin [cytosol] → thioredoxin [mitochondrion]. Active transport, no gene assigned.
- L-allysine [cytosol] + L-2-aminoadipate(1-) [mitochondrion] ⇌ L-allysine [mitochondrion] + L-2-aminoadipate(1-) [cytosol]. Postulated transport reaction, no gene assigned.
- O-butanoylcarnitine [cytosol] ⇌ O-butanoylcarnitine [mitochondrion]. transport of bytyrylcarnitine into mitochondrial matrix, encoded by HGNC:1421.
- (R)-3-aminoisobutyric acid [cytosol] ⇌ (R)-3-aminoisobutyric acid [mitochondrion]. transport of 3aib D into mitochondria, no gene assigned.
- dATP(4-) [cytosol] → dATP(4-) [mitochondrion]. transport of dATP into mitochondria, no gene assigned.
- dCTP [cytosol] → dCTP [mitochondrion]. transport of dCTP into mitochondria, no gene assigned.
- dGTP [cytosol] → dGTP [mitochondrion]. transport of dGTP into mitochondria, no gene assigned.
- glycerone phosphate(2-) [mitochondrion] → glycerone phosphate(2-) [cytosol]. transport of DHAP into cytosol, no gene assigned.
- dTTP(4-) [cytosol] → dTTP(4-) [mitochondrion]. transport of dTTP into mitochondria, no gene assigned.
- FAD [cytosol] ⇌ FAD [mitochondrion]. Transport of fad into mitochondria, no gene assigned.
- NAD(1-) [cytosol] ⇌ NAD(1-) [mitochondrion]. transport of NAD into mitochondria, no gene assigned.
- diphosphate(3-) [cytosol] ⇌ diphosphate(3-) [mitochondrion]. diphopshate transporter, mitochondrial, no gene assigned.
- ubiquinol-10 [mitochondrion] ⇌ ubiquinol-10 [cytosol]. transport of ubiquinol into cytosol, no gene assigned.
- coenzyme Q10 [cytosol] ⇌ coenzyme Q10 [mitochondrion]. transport of ubiquinone into mitochondria, no gene assigned.
- L-argininium(1+) [cytosol] + H+ [mitochondrion] ⇌ L-argininium(1+) [mitochondrion] + H+ [cytosol]. arginine mitochondrial transport via ornithine carrier, encoded by HGNC:10985 or HGNC:22921.
- L-argininium(1+) [mitochondrion] + H+ [cytosol] + L-lysinium(1+) [cytosol] → L-argininium(1+) [cytosol] + H+ [mitochondrion] + L-lysinium(1+) [mitochondrion]. Mitochondrial Carrier (MC) TCDB:2.A.29.19.1, encoded by HGNC:22921.
- L-argininium(1+) [cytosol] + H+ [cytosol] + L-lysinium(1+) [mitochondrion] → L-argininium(1+) [mitochondrion] + H+ [mitochondrion] + L-lysinium(1+) [cytosol]. Mitochondrial Carrier (MC) TCDB:2.A.29.19.1, encoded by HGNC:22921.
- L-argininium(1+) [mitochondrion] + H+ [cytosol] + ornithine [cytosol] → L-argininium(1+) [cytosol] + H+ [mitochondrion] + ornithine [mitochondrion]. Mitochondrial Carrier (MC) TCDB:2.A.29.19.1, encoded by HGNC:22921.
- L-argininium(1+) [cytosol] + H+ [cytosol] + ornithine [mitochondrion] → L-argininium(1+) [mitochondrion] + H+ [mitochondrion] + ornithine [cytosol]. Mitochondrial Carrier (MC) TCDB:2.A.29.19.1, encoded by HGNC:22921.
- L-argininium(1+) [mitochondrion] + H+ [cytosol] + L-histidine [cytosol] → L-argininium(1+) [cytosol] + H+ [mitochondrion] + L-histidine [mitochondrion]. Mitochondrial Carrier (MC) TCDB:2.A.29.19.1, encoded by HGNC:22921.
- L-argininium(1+) [cytosol] + H+ [cytosol] + L-histidine [mitochondrion] → L-argininium(1+) [mitochondrion] + H+ [mitochondrion] + L-histidine [cytosol]. Mitochondrial Carrier (MC) TCDB:2.A.29.19.1, encoded by HGNC:22921.
- L-argininium(1+) [mitochondrion] + L-citrulline [cytosol] + H+ [cytosol] → L-argininium(1+) [cytosol] + L-citrulline [mitochondrion] + H+ [mitochondrion]. Mitochondrial Carrier (MC) TCDB:2.A.29.19.1, encoded by HGNC:22921.
- L-argininium(1+) [cytosol] + L-citrulline [mitochondrion] + H+ [cytosol] → L-argininium(1+) [mitochondrion] + L-citrulline [cytosol] + H+ [mitochondrion]. Mitochondrial Carrier (MC) TCDB:2.A.29.19.1, encoded by HGNC:22921.
- L-citrulline [mitochondrion] ⇌ L-citrulline [cytosol]. citrulline mitochondrial transport via proton antiport, encoded by HGNC:22921 or HGNC:10985.
- L-citrulline [cytosol] + H+ [cytosol] + ornithine [mitochondrion] → L-citrulline [mitochondrion] + H+ [mitochondrion] + ornithine [cytosol]. ornithine mitochondrial transport exchange with citruline, encoded by HGNC:10985 or HGNC:22921.
- L-citrulline [cytosol] + ornithine [mitochondrion] ⇌ L-citrulline [mitochondrion] + ornithine [cytosol]. Mitochondrial Carrier (MC) TCDB:2.A.29.19.1, encoded by HGNC:22921.
- L-citrulline [mitochondrion] + H+ [cytosol] + L-lysinium(1+) [cytosol] → L-citrulline [cytosol] + H+ [mitochondrion] + L-lysinium(1+) [mitochondrion]. Mitochondrial Carrier (MC) TCDB:2.A.29.19.1, encoded by HGNC:22921.
- L-citrulline [cytosol] + H+ [cytosol] + L-lysinium(1+) [mitochondrion] → L-citrulline [mitochondrion] + H+ [mitochondrion] + L-lysinium(1+) [cytosol]. Mitochondrial Carrier (MC) TCDB:2.A.29.19.1, encoded by HGNC:22921.
- L-citrulline [mitochondrion] + H+ [cytosol] + L-histidine [cytosol] → L-citrulline [cytosol] + H+ [mitochondrion] + L-histidine [mitochondrion]. Mitochondrial Carrier (MC) TCDB:2.A.29.19.1, encoded by HGNC:22921.
- L-citrulline [cytosol] + H+ [cytosol] + L-histidine [mitochondrion] → L-citrulline [mitochondrion] + H+ [mitochondrion] + L-histidine [cytosol]. Mitochondrial Carrier (MC) TCDB:2.A.29.19.1, encoded by HGNC:22921.
- H+ [cytosol] + L-histidine [cytosol] → H+ [mitochondrion] + L-histidine [mitochondrion]. Mitochondrial Carrier (MC) TCDB:2.A.29.19.1, encoded by HGNC:22921.
- H+ [cytosol] + L-histidine [mitochondrion] + L-lysinium(1+) [cytosol] → H+ [mitochondrion] + L-histidine [cytosol] + L-lysinium(1+) [mitochondrion]. Mitochondrial Carrier (MC) TCDB:2.A.29.19.1, encoded by HGNC:22921.
- H+ [cytosol] + L-histidine [cytosol] + L-lysinium(1+) [mitochondrion] → H+ [mitochondrion] + L-histidine [mitochondrion] + L-lysinium(1+) [cytosol]. Mitochondrial Carrier (MC) TCDB:2.A.29.19.1, encoded by HGNC:22921.
- H+ [cytosol] + L-histidine [mitochondrion] + ornithine [cytosol] → H+ [mitochondrion] + L-histidine [cytosol] + ornithine [mitochondrion]. Mitochondrial Carrier (MC) TCDB:2.A.29.19.1, encoded by HGNC:22921.
- H+ [cytosol] + L-histidine [cytosol] + ornithine [mitochondrion] → H+ [mitochondrion] + L-histidine [mitochondrion] + ornithine [cytosol]. Mitochondrial Carrier (MC) TCDB:2.A.29.19.1, encoded by HGNC:22921.
- H+ [cytosol] + L-histidine [mitochondrion] → H+ [mitochondrion] + L-histidine [cytosol]. Mitochondrial Carrier (MC) TCDB:2.A.29.19.1, encoded by HGNC:22921.
- H+ [cytosol] + L-lysinium(1+) [mitochondrion] + ornithine [cytosol] → H+ [mitochondrion] + L-lysinium(1+) [cytosol] + ornithine [mitochondrion]. Mitochondrial Carrier (MC) TCDB:2.A.29.19.1, encoded by HGNC:22921.
- H+ [mitochondrion] + L-lysinium(1+) [cytosol] ⇌ H+ [cytosol] + L-lysinium(1+) [mitochondrion]. Lysine mitochondrial transport via ornithine carrier, encoded by HGNC:10985 or HGNC:22921.
- H+ [cytosol] + L-lysinium(1+) [cytosol] + ornithine [mitochondrion] → H+ [mitochondrion] + L-lysinium(1+) [mitochondrion] + ornithine [cytosol]. Mitochondrial Carrier (MC) TCDB:2.A.29.19.1, encoded by HGNC:22921.
- H+ [cytosol] + ornithine [mitochondrion] → H+ [mitochondrion] + ornithine [cytosol]. ornithine mitochondrial transport via proton antiport, encoded by HGNC:10985 or HGNC:22921.
- (R)-carnitine [mitochondrion] → (R)-carnitine [cytosol]. L-carnitine transport out of mitochondria via diffusion, encoded by HGNC:1421.
- (R)-carnitine [cytosol] + O-palmitoleoylcarnitine [mitochondrion] ⇌ (R)-carnitine [mitochondrion] + O-palmitoleoylcarnitine [cytosol]. Facilitated diffusion, no gene assigned.
- O-malonylcarnitine [mitochondrion] + (R)-carnitine [cytosol] ⇌ O-malonylcarnitine [cytosol] + (R)-carnitine [mitochondrion]. Facilitated diffusion, no gene assigned.
- O-acetyl-L-carnitine [cytosol] + (R)-carnitine [mitochondrion] → O-acetyl-L-carnitine [mitochondrion] + (R)-carnitine [cytosol]. Mitochondrial Carrier (MC) TCDB:2.A.29.8.3, encoded by HGNC:1421.
- C20:4 carnitine [peroxisome] + (R)-carnitine [cytosol] → C20:4 carnitine [cytosol] + (R)-carnitine [peroxisome]. Facilitated diffusion, no gene assigned.
- O-octanoyl-L-carnitine [cytosol] + (R)-carnitine [mitochondrion] → O-octanoyl-L-carnitine [mitochondrion] + (R)-carnitine [cytosol]. Mitochondrial Carrier (MC) TCDB:2.A.29.8.3, encoded by HGNC:1421.
- (R)-carnitine [mitochondrion] + (R)-oleoylcarnitine [cytosol] → (R)-carnitine [cytosol] + (R)-oleoylcarnitine [mitochondrion]. Mitochondrial Carrier (MC) TCDB:2.A.29.8.3, encoded by HGNC:1421.
- (R)-carnitine [mitochondrion] + O-propanoylcarnitine [cytosol] → (R)-carnitine [cytosol] + O-propanoylcarnitine [mitochondrion]. Mitochondrial Carrier (MC) TCDB:2.A.29.8.3, encoded by HGNC:1421.
- O-butanoylcarnitine [cytosol] + (R)-carnitine [mitochondrion] → O-butanoylcarnitine [mitochondrion] + (R)-carnitine [cytosol]. Mitochondrial Carrier (MC) TCDB:2.A.29.8.3, encoded by HGNC:1421.
- 2-oxobutanoate [cytosol] + H+ [cytosol] → 2-oxobutanoate [mitochondrion] + H+ [mitochondrion]. TCDB:2.A.1.13.5 TCDB:2.A.1.13.1, encoded by HGNC:10922 or HGNC:10928.
- 2-oxobutanoate [mitochondrion] + H+ [cytosol] → 2-oxobutanoate [cytosol] + H+ [mitochondrion]. TCDB:2.A.1.13.5 TCDB:2.A.1.13.1, encoded by HGNC:10922 or HGNC:10928.
- H+ [cytosol] + L-phenylalanine [cytosol] → H+ [mitochondrion] + L-phenylalanine [mitochondrion]. Transport reaction, no gene assigned.
- H+ [cytosol] + L-phenylalanine [mitochondrion] → H+ [mitochondrion] + L-phenylalanine [cytosol]. Transport reaction, no gene assigned.
- sn-glycerol 3-phosphate(2-) [cytosol] + phosphate [mitochondrion] → sn-glycerol 3-phosphate(2-) [mitochondrion] + phosphate [cytosol]. Major Facilitator(MFS) TCDB:2.A.1.4.7, encoded by HGNC:11024.
- sn-glycerol 3-phosphate(2-) [mitochondrion] ⇌ sn-glycerol 3-phosphate(2-) [cytosol]. glycerol-3-phopshate transport, cytoplasm, no gene assigned.